ModelinRefCondition_indole_c (bgoli/cbmpy-dev): Exchange and demand reactions
Organism: an organism or community that the file does not name
61 reactions.

Boundary reactions, cytosol, both ways: DNA; Cyanophycin (multi-Larginyl-poli [L--aspartic acid]) polimer (n); Growing PHB granule; N1-(alpha-D-ribosyl)-5,6-dimethylbenzimidazole.

Boundary reactions, extracellular space, both ways: Phosphate; Fe3+; potassium; Sulfate; H2O; Cu2+; Fe2+; magnesium; Bicarbonate; O2; Sodium; Mn2+; Molybdate; Nitrate; nickel; Calcium; Co2+; H+; Zinc.

Boundary reactions, extracellular space, leaves the system: L-Alanine; L-Glutamate; L-Lysine; Glycine; Ammonium; L-Malate; Succinate; Spermidine; L-Histidine; Cyanate; H2; Pyruvate; L-Leucine; Acetate; Citrate; L-Serine; L-Glutamine; butane-2,3-diol; Putrescine; L-Arginine; D-Glucose; Fumarate; L-Proline; Ethanol; Urea; D-Fructose; CO2; Carbon monoxide; Sucrose; 2-Oxoglutarate; 2-(beta-D-Glucosyl)-sn-glycerol.

Boundary reactions, cytosol, leaves the system: Glycogen; 5-Methylthio-5-deoxy-D-ribulose 1-phosphate; PHB granule; DNA 5-methylcytosine; Indole; Cyanophycin (multi-Larginyl-poli [L--aspartic acid]) polimer (n+2).

Boundary reactions, extracellular space, enters the system: Photon.